8-amino-7-oxononanoate biosynthesis I in an organism or community that the file does not name
Subsystem of L_lactis_310 (DriesClose/Validation-PaRMMoSaHN), a genome-scale metabolic model of an organism or community that the file does not name. It holds 46 reactions and 6 genes.

reaction | equation | compartment | EC | gene rule | PMID
rxn02297_c0: 6-Carboxyhexanoyl-CoA:L-alanine C-carboxyhexanoyltransferase (decarboxylating) | H+ + L-Alanine + Pimeloyl-CoA → CO2 + CoA + 8-Amino-7-oxononanoate | cytosol | 2.3.1.47 | - | -
rxn05324_c0: Dodecanoyl-[acyl-carrier protein]:malonyl-CoA C-acyltransferase(decarboxylating, oxoacyl- and enoyl-reducing) | H+ + NADH + (2E)-Dodecenoyl-[acp] → NAD + Dodecanoyl-ACP | cytosol | 1.3.1.9 | MAHDIM_03195 or MAHDIM_04390 | -
rxn05345_c0: dodecanoyl-[acyl-carrier-protein]:malonyl-[acyl-carrier-protein] C-acyltransferase (decarboxylating) | H+ + Dodecanoyl-ACP + Malonyl-acyl-carrierprotein- → CO2 + 3-oxotetradecanoyl-acp + ACP | cytosol | 2.3.1.180 | MAHDIM_04390 or MAHDIM_04605 or MAHDIM_04625 | -
rxn05329_c0: (3R)-3-Hydroxybutanoyl-[acyl-carrier-protein] hydro-lyase | (R)-3-Hydroxybutanoyl-[acyl-carrier protein] → H2O + But-2-enoyl-[acyl-carrier protein] | cytosol | 4.2.1.59, 4.2.1.58, 4.2.1.60, 4.2.1.61 | MAHDIM_03190 or MAHDIM_04635 | -
rxn05322_c0: Butyryl-[acyl-carrier protein]:malonyl-CoA C-acyltransferase(decarboxylating, oxoacyl- and enoyl-reducing) | H+ + NADH + But-2-enoyl-[acyl-carrier protein] → NAD + Butyryl-ACP | cytosol | 1.3.1.9 | MAHDIM_03195 or MAHDIM_04390 | -
rxn05346_c0: butyryl-[acyl-carrier protein]:malonyl-[acyl-carrier-protein] C-acyltransferase (decarboxylating) | H+ + Butyryl-ACP + Malonyl-acyl-carrierprotein- → CO2 + 3-Oxohexanoyl-[acp] + ACP | cytosol | 2.3.1.180 | MAHDIM_04390 or MAHDIM_04605 or MAHDIM_04625 | -
rxn07981_c0: 3-hydroxyacyl-[acyl-carrier-protein] dehydratase (n-C4:0) | (R)-3-Hydroxyacyl-[acyl-carrier protein] ⇌ H2O + But-2-enoyl-[acyl-carrier protein] | cytosol | 4.2.1.59, 4.2.1.58, 4.2.1.60, 4.2.1.61 | MAHDIM_03190 or MAHDIM_04635 | -
rxn05330_c0: (3R)-3-Hydroxybutanoyl-[acyl-carrier-protein] hydro-lyase | D-3-Hydroxyhexanoyl-[acp] ⇌ H2O + (2E)-Hexenoyl-[acp] | cytosol | 4.2.1.59, 4.2.1.58, 4.2.1.60, 4.2.1.61 | MAHDIM_03190 or MAHDIM_04390 or MAHDIM_04635 | -
rxn05326_c0: Hexanoyl-[acyl-carrier protein]:malonyl-CoA C-acyltransferase(decarboxylating, oxoacyl- and enoyl-reducing) | H+ + NADH + (2E)-Hexenoyl-[acp] → NAD + Hexanoyl-ACP | cytosol | 1.3.1.9 | MAHDIM_03195 or MAHDIM_04390 | -
rxn05350_c0: hexanoyl-[acyl-carrier protein]:malonyl-[acyl-carrier-protein] C-acyltransferase (decarboxylating) | H+ + Hexanoyl-ACP + Malonyl-acyl-carrierprotein- → CO2 + 3-oxooctanoyl-acp + ACP | cytosol | 2.3.1.180 | MAHDIM_04390 or MAHDIM_04605 or MAHDIM_04625 | -
rxn05332_c0: (3R)-3-Hydroxypalmitoyl-[acyl-carrier-protein] hydro-lyase | R-3-hydroxypalmitoyl-acyl-carrierprotein- ⇌ H2O + (2E)-Hexadecenoyl-[acp] | cytosol | 4.2.1.59, 4.2.1.58, 4.2.1.60, 4.2.1.61 | MAHDIM_03190 or MAHDIM_04390 or MAHDIM_04635 | -
rxn05328_c0: Hexadecanoyl-[acyl-carrier protein]:malonyl-CoA C-acyltransferase(decarboxylating, oxoacyl- and enoyl-reducing) | H+ + NADH + (2E)-Hexadecenoyl-[acp] → NAD + hexadecanoyl-acp | cytosol | 1.3.1.9 | MAHDIM_03195 or MAHDIM_04390 | -
rxn08392_c0: trans hexadecenoyl-[acp] reductase | H+ + NADH + (2E)-Hexadecenoyl-[acp] → NAD + Palmitoyl-ACP | cytosol | 1.3.1.9 | MAHDIM_03195 | -
rxn08001_c0: 3-oxoacyl-[acyl-carrier-protein] synthase (n-C18:0) | H+ + Malonyl-acyl-carrierprotein- + Palmitoyl-ACP → CO2 + ACP + 3-Oxooctadecanoyl-[acyl-carrier protein] | cytosol | 2.3.1.179, 2.3.1.41 | MAHDIM_04625 | -
rxn05333_c0: (3R)-3-Hydroxybutanoyl-[acyl-carrier-protein] hydro-lyase | (R)-3-Hydroxydecanoyl-[acyl-carrier protein] ⇌ H2O + (2E)-Decenoyl-[acp] | cytosol | 4.2.1.59, 4.2.1.58, 4.2.1.60, 4.2.1.61 | MAHDIM_03190 or MAHDIM_04390 or MAHDIM_04635 | -
rxn05327_c0: Decanoyl-[acyl-carrier protein]:malonyl-CoA C-acyltransferase(decarboxylating, oxoacyl- and enoyl-reducing) | H+ + NADH + (2E)-Decenoyl-[acp] → NAD + Decanoyl-ACP | cytosol | 1.3.1.9 | MAHDIM_03195 or MAHDIM_04390 | -
rxn05348_c0: Decanoyl-[acyl-carrier protein]:malonyl-[acyl-carrier-protein] C-acyltransferase (decarboxylating) | H+ + Decanoyl-ACP + Malonyl-acyl-carrierprotein- → CO2 + 3-oxododecanoyl-acp + ACP | cytosol | 2.3.1.180 | MAHDIM_04390 or MAHDIM_04605 or MAHDIM_04625 | -
rxn05334_c0: (3R)-3-Hydroxybutanoyl-[acyl-carrier-protein] hydro-lyase | (R)-3-Hydroxyoctanoyl-[acyl-carrier protein] → H2O + (2E)-Octenoyl-[acp] | cytosol | 4.2.1.59, 4.2.1.58, 4.2.1.60, 4.2.1.61 | MAHDIM_03190 or MAHDIM_04390 or MAHDIM_04635 | -
rxn05325_c0: Octanoyl-[acyl-carrier protein]:malonyl-CoA C-acyltransferase(decarboxylating, oxoacyl- and enoyl-reducing) | H+ + NADH + (2E)-Octenoyl-[acp] → NAD + Octanoyl-ACP | cytosol | 1.3.1.9 | MAHDIM_03195 or MAHDIM_04390 | -
rxn05343_c0: Octanoyl-[acyl-carrier protein]:malonyl-[acyl-carrier-protein] C-acyltransferase (decarboxylating) | H+ + Octanoyl-ACP + Malonyl-acyl-carrierprotein- → CO2 + 3-oxodecanoyl-acp + ACP | cytosol | 2.3.1.180 | MAHDIM_04390 or MAHDIM_04605 or MAHDIM_04625 | -
rxn05335_c0: (3R)-3-Hydroxypalmitoyl-[acyl-carrier-protein] hydro-lyase | HMA ⇌ H2O + (2E)-Tetradecenoyl-[acp] | cytosol | 4.2.1.59, 4.2.1.58, 4.2.1.60, 4.2.1.61 | MAHDIM_03190 or MAHDIM_04390 or MAHDIM_04635 | -
rxn05323_c0: Tetradecanoyl-[acyl-carrier protein]:malonyl-CoA C-acyltransferase(decarboxylating, oxoacyl- and enoyl-reducing) | H+ + NADH + (2E)-Tetradecenoyl-[acp] → NAD + Myristoyl-ACP | cytosol | 1.3.1.9 | MAHDIM_03195 or MAHDIM_04390 | -
rxn05344_c0: Tetradecanoyl-[acyl-carrier protein]:malonyl-[acyl-carrier-protein] C-acyltransferase (decarboxylating) | H+ + Myristoyl-ACP + Malonyl-acyl-carrierprotein- → CO2 + 3-oxohexadecanoyl-acp + ACP | cytosol | 2.3.1.180 | MAHDIM_04390 or MAHDIM_04605 or MAHDIM_04625 | -
rxn05994_c0: acyl-[acyl-carrier-protein]:NAD+ oxidoreductase | H+ + NADH + trans-2,3-Dehydroacyl-[acyl-carrier protein] → NAD + Acyl-[acyl-carrier protein] | cytosol | 1.3.1.9 | MAHDIM_03195 | -
rxn06698_c0: (3R)-3-Hydroxypalmitoyl-[acyl-carrier protein] hydro-lyase | R-3-hydroxypalmitoyl-acyl-carrierprotein- ⇌ H2O + 2-Hexadecenoyl-[acyl-carrier protein] | cytosol | 4.2.1.59, 4.2.1.58, 4.2.1.60, 4.2.1.61 | MAHDIM_03190 or MAHDIM_04635 | -
rxn07579_c0: rxn07579 | H+ + NADH + (2E)-Octadecenoyl-[acp] → NAD + Stearoyl-[acyl-carrier protein] | cytosol | 1.3.1.9 | MAHDIM_03195 | -
rxn07976_c0: 3-hydroxyacyl-[acyl-carrier-protein] dehydratase (n-C12:1) | (R)-3-hydroxy-cis-dodec-5-enoyl-[acyl-carrier protein] → H2O + trans-3-cis-5-dodecenoyl-[acyl-carrier protein] | cytosol | 4.2.1.59, 4.2.1.58, 4.2.1.60, 4.2.1.61 | MAHDIM_03190 or MAHDIM_04635 | -
rxn08386_c0: enoyl-[acyl-carrier-protein] reductase (NADH) (n-C12:1) | H+ + NADH + trans-3-cis-5-dodecenoyl-[acyl-carrier protein] ⇌ NAD + cis-dodec-5-enoyl-[acyl-carrier protein] | cytosol | 1.3.1.9 | MAHDIM_03195 | -
rxn07998_c0: 3-oxoacyl-[acyl-carrier-protein] synthase (n-C14:1) | H+ + Malonyl-acyl-carrierprotein- + cis-dodec-5-enoyl-[acyl-carrier protein] → CO2 + ACP + 3-oxo-cis-myristol-7-eoyl-[acyl-carrier protein] | cytosol | 2.3.1.179, 2.3.1.41 | MAHDIM_04625 | -
rxn07977_c0: 3-hydroxyacyl-[acyl-carrier-protein] dehydratase (n-C14:1) | (R)-3-hydroxy-cis-myristol-7-eoyl-[acyl-carrier protein] → H2O + trans-3-cis-7-myristoleoyl-[acyl-carrier protein] | cytosol | 4.2.1.59, 4.2.1.58, 4.2.1.60, 4.2.1.61 | MAHDIM_03190 or MAHDIM_04635 | -
rxn08390_c0: enoyl-[acyl-carrier-protein] reductase (NADH) (n-C14:1) | H+ + NADH + trans-3-cis-7-myristoleoyl-[acyl-carrier protein] ⇌ NAD + Tetradecenoyl-ACP | cytosol | 1.3.1.9 | MAHDIM_03195 | -
rxn08000_c0: 3-oxoacyl-[acyl-carrier-protein] synthase (n-C16:1) | H+ + Malonyl-acyl-carrierprotein- + Tetradecenoyl-ACP → CO2 + ACP + 3-oxo-cis-palm-9-eoyl-[acyl-carrier protein] | cytosol | 2.3.1.179, 2.3.1.41 | MAHDIM_04625 | -
rxn07978_c0: 3-hydroxyacyl-[acyl-carrier-protein] dehydratase (n-C16:1) | (R)-3-hydroxy-cis-palm-9-eoyl-[acyl-carrier protein] → H2O + trans-3-cis-9-palmitoleoyl-[acyl-carrier protein] | cytosol | 4.2.1.59, 4.2.1.58, 4.2.1.60, 4.2.1.61 | MAHDIM_03190 or MAHDIM_04635 | -
rxn08394_c0: enoyl-[acyl-carrier-protein] reductase (NADH) (n-C16:1) | H+ + NADH + trans-3-cis-9-palmitoleoyl-[acyl-carrier protein] ⇌ NAD + Hexadecenoyl-ACP | cytosol | 1.3.1.9 | MAHDIM_03195 | -
rxn08002_c0: 3-oxoacyl-[acyl-carrier-protein] synthase (n-C18:1) | H+ + Malonyl-acyl-carrierprotein- + Hexadecenoyl-ACP → CO2 + ACP + 3-oxo-cis-vacc-11-enoyl-[acyl-carrier protein] | cytosol | 2.3.1.179, 2.3.1.41 | MAHDIM_04625 | -
rxn07979_c0: 3-hydroxyacyl-[acyl-carrier-protein] dehydratase (n-C18:0) | R-3-Hydroxyoctadecanoyl-acyl-carrierprotein- → H2O + trans-octadec-2-enoyl-[acyl-carrier protein] | cytosol | 4.2.1.59, 4.2.1.58, 4.2.1.60, 4.2.1.61 | MAHDIM_03190 or MAHDIM_04635 | -
rxn07980_c0: 3-hydroxyacyl-[acyl-carrier-protein] dehydratase (n-C18:1) | (R)-3-hydroxy-cis-vacc-11-enoyl-[acyl-carrier protein] → H2O + trans-3-cis-11-vacceoyl-[acyl-carrier protein] | cytosol | 4.2.1.59, 4.2.1.58, 4.2.1.60, 4.2.1.61 | MAHDIM_03190 or MAHDIM_04635 | -
rxn08398_c0: enoyl-[acyl-carrier-protein] reductase (NADH) (n-C18:1) | H+ + NADH + trans-3-cis-11-vacceoyl-[acyl-carrier protein] ⇌ NAD + Octadecenoyl-ACP | cytosol | 1.3.1.9 | MAHDIM_03195 | -
rxn07997_c0: 3-oxoacyl-[acyl-carrier-protein] synthase (n-C12:1) | H+ + Malonyl-acyl-carrierprotein- + cis-dec-3-enoyl-[acyl-carrier protein] → CO2 + ACP + 3-oxo-cis-dodec-5-enoyl-[acyl-carrier protein] | cytosol | 2.3.1.179, 2.3.1.41 | MAHDIM_04625 | -
rxn13667_c0: b-ketoacyl synthetase (Iso-C14:0) | 12 H+ + 8 NADPH + 4 Malonyl-acyl-carrierprotein- + Iso-C6:0 ACP → 4 H2O + 4 CO2 + 8 NADP + 4 ACP + Iso-C14:0 ACP | cytosol | 2.3.1.179, 2.3.1.41 | MAHDIM_04625 | -
rxn13668_c0: b-ketoacyl synthetase (Iso-C15:0) | 12 H+ + 8 NADPH + 4 Malonyl-acyl-carrierprotein- + Iso-C7:0 ACP → 4 H2O + 4 CO2 + 8 NADP + 4 ACP + iso-C15:0 ACP | cytosol | 2.3.1.179, 2.3.1.41 | MAHDIM_04625 | -
rxn13669_c0: b-ketoacyl synthetase (C15:0) | 15 H+ + 10 NADPH + 5 Malonyl-acyl-carrierprotein- + Fatty Acid (n-C5:0 ACP) → 5 H2O + 5 CO2 + 10 NADP + 5 ACP + pentadecanoyl-ACP (n-C15:0ACP) | cytosol | 2.3.1.179, 2.3.1.41 | MAHDIM_04625 | -
rxn13671_c0: b-ketoacyl synthetase (Iso-C16:0) | 15 H+ + 10 NADPH + 5 Malonyl-acyl-carrierprotein- + Iso-C6:0 ACP → 5 H2O + 5 CO2 + 10 NADP + 5 ACP + Iso-C16:0 ACP | cytosol | 2.3.1.179, 2.3.1.41 | MAHDIM_04625 | -
rxn13673_c0: b-ketoacyl synthetase (C17:0) | 18 H+ + 12 NADPH + 6 Malonyl-acyl-carrierprotein- + Fatty Acid (n-C5:0 ACP) → 6 H2O + 6 CO2 + 12 NADP + 6 ACP + heptadecanoyl-ACP (n-C17:0ACP) | cytosol | 2.3.1.179, 2.3.1.41 | MAHDIM_04625 | -
rxn27984_c0: MALONYL-ACPDECARBOX-RXN | H+ + Malonyl-acyl-carrierprotein- → CO2 + Acetyl-ACP | cytosol | 2.3.1.179, 2.3.1.41 | MAHDIM_04625 | -
rxn05347_c0: Acyl-[acyl-carrier-protein]:malonyl-[acyl-carrier-protein] C-acyltransferase (decarboxylating) | H+ + Malonyl-acyl-carrierprotein- + Acetyl-ACP → CO2 + Acetoacetyl-ACP + ACP | cytosol | 2.3.1.180 | MAHDIM_04390 or MAHDIM_04605 or MAHDIM_04625 | -

Genes: MAHDIM_03195, MAHDIM_04390, MAHDIM_03190, MAHDIM_04635, MAHDIM_04605, MAHDIM_04625